acrylonitrile degradation I in an organism or community that the file does not name
Subsystem of C_beijerinckii_13821 (DriesClose/Validation-PaRMMoSaHN), a genome-scale metabolic model of an organism or community that the file does not name. It holds 7 reactions and 1 gene.

1. Acetamide amidohydrolase (rxn00231_c0), EC 3.5.1.4
   H2O + Acetamide -> NH3 + Acetate  (cytosol)
   Genes: EGBHEG_01880

2. 2-phenylacetamide amidohydrolase (rxn01843_c0), EC 3.5.1.4
   H2O + H+ + 2-Phenylacetamide -> NH3 + PACT  (cytosol)
   Genes: EGBHEG_01880

3. Indole-3-acetamide amidohydrolase (rxn02222_c0), EC 3.5.1.4
   H2O + Indole-3-acetamide -> NH3 + Indoleacetate  (cytosol)
   Genes: EGBHEG_01880

4. 4-Guanidinobutanamide amidohydrolase (rxn02275_c0), EC 3.5.1.4
   H2O + 4-Guanidinobutanamide -> NH3 + 4-Guanidinobutanoate  (cytosol)
   Genes: EGBHEG_01880

5. AMID5 (rxn03839_c0), EC 3.5.1.4
   H2O + Acrylamide -> NH3 + Acrylate  (cytosol)
   Genes: EGBHEG_01880

6. Acylamide aminohydrolase (rxn03869_c0), EC 3.5.1.4
   H2O + Benzamide -> NH3 + Benzoate  (cytosol)
   Genes: EGBHEG_01880

7. Monocarboxylic acid amide amidohydrolase (rxn06522_c0), EC 3.5.1.4
   H2O + Monocarboxylic acid amide -> NH3 + Carboxylic acid  (cytosol)
   Genes: EGBHEG_01880